One subsystem of KBase model GCF_001677275.1, a genome-scale metabolic model of Vibrio breoganii: 6 reactions and 6 genes.
The model file names no subsystems; reactions are grouped by the subsystem or pathway that their identifiers have in BiGG, VMH, KEGG or MetaCyc, so a group may be only a fragment of its pathway.

reaction | equation | compartment | EC | gene rule | PMID
Biotin synthase | S-Adenosyl-L-methionine + S + Dethiobiotin => L-Methionine + H+ + BIOT + 5'-Deoxyadenosine | cytosol | 2.8.1.6 | A6E01_RS08240 | -
Biotin sulfoxide reductase | NADH + H+ + d-biotin d-sulfoxide <=> H2O + NAD + BIOT | cytosol | - | A6E01_RS04595 | -
2C-methyl-D-erythritol 2,4 cyclodiphosphate dehydratase | NADH + H+ + 2-C-methyl-D-erythritol2-4-cyclodiphosphate => H2O + NAD + 1-Hydroxy-2-methyl-2-butenyl 4-diphosphate | cytosol | - | A6E01_RS10270 | -
protoporphyrinogen oxidase (anaerobic) | 3 Fumarate + ProtoporphyrinogenIX <=> 3 Succinate + Protoporphyrin | cytosol | 1.3.3.4 | A6E01_RS12960 | -
thiazole phosphate synthesis | ATP + L-Tyrosine + L-Cysteine + 1-deoxy-D-xylulose5-phosphate => H2O + CO2 + PPi + AMP + L-Alanine + 2 H+ + 4-Methyl-5--2-phosphoethyl-thiazole + 4-Hydroxy-benzylalcohol | cytosol | - | A6E01_RS12910 and A6E01_RS12900 | -
S-adenosylmethione:2-demethylmenaquinone methyltransferase | S-Adenosyl-L-methionine + 2-Demethylmenaquinone 8 => S-Adenosyl-homocysteine + H+ + Menaquinone 8 | cytosol | - | - | -

Subsystem: Cofactor and Prosthetic Group Biosynthesis